Glutamate metabolism in Lactobacillus jensenii 27 2 CHN
Subsystem of AGORA2 Lactobacillus jensenii 27 2 CHN, a genome-scale metabolic model of Lactobacillus jensenii 27 2 CHN, version 2.01. It holds 4 reactions and 5 genes.
Reactions are grouped by the subsystem they have in other AGORA2 strains.

- D-Glutamate <-> L-glutamate in the cytoplasm. glutamate racemase (EC 5.1.1.3), encoded by 575606.3.1422.peg. MetaNetX MNXR31606.
- ATP + L-glutamate + proton <-> ADP + L-Glutamyl 1-phosphate in the cytoplasm. ATP:L-glutamate 1-phosphotransferase, encoded by HMPREF0525_RS04540 or BUE77_RS03295.
- ATP + L-glutamate + Ammonium -> ADP + L-glutamine + proton + hydrogenphosphate in the cytoplasm. Glutamine Synthetase (EC 6.3.1.2), encoded by 575606.3.52_18.peg. Rhea 16172; KEGG R00253; MetaNetX MNXR100024.
- 2 L-glutamate + Nicotinamide adenine dinucleotide phosphate <-> 2-Oxoglutarate + L-glutamine + proton + Nicotinamide adenine dinucleotide phosphate - reduced in the cytoplasm. L-Glutamate:NADP+ oxidoreductase (transaminating) (EC 1.4.1.13), encoded by unknown gene and HMPREF0525_RS04560. MetaNetX MNXR31609.

Genes: HMPREF0525_RS04540, BUE77_RS03295, 575606.3.52_18.peg, HMPREF0525_RS04560, 575606.3.1422.peg